gapfilled_cpd00087_c0 (C-CoMP-STC/GEM-mit1002): Transport
Organism: an organism or community that the file does not name
74 reactions and 88 genes.
The model file names no subsystems; reactions are grouped by the subsystem or pathway that their identifiers have in BiGG, VMH, KEGG or MetaCyc, so a group may be only a fragment of its pathway.

1. Transport of dicarboxylates, extracellular (rxn05561_c0), EC 2.A.56.-.-
   H+ [extracellular] + Fumarate [extracellular] <=> H+ [cytosol] + Fumarate [cytosol]
   Genes: 2342

2. hydrogenase (ubiquinone-8: 2 protons) (periplasm) (rxn08734_c0), EC 1.18.99.1
   2 H+ [cytosol] + H2 [cytosol] + Ubiquinone-8 [cytosol] => 2 H+ [extracellular] + Ubiquinol-8 [cytosol]
   Genes: 3728 or 3503

3. Transport of succinate, extracellular (rxn05654_c0), EC 2.A.56.-.-
   Succinate [extracellular] + H+ [extracellular] <=> Succinate [cytosol] + H+ [cytosol]
   Genes: 2342

4. Lead (Pb+2) ABC transporter (rxn10344_c0)
   H2O [cytosol] + ATP [cytosol] + Pb [cytosol] => ADP [cytosol] + Phosphate [cytosol] + H+ [cytosol] + Pb [extracellular]
   Genes: 275 or 318

5. phosphate ABC transporter permease protein (rxn11268_c0)
   PPi [cytosol] + H+ [cytosol] => PPi [extracellular] + H+ [extracellular]
   Genes: 856

6. Na+/Proline-L symporter (rxn05221_c0)
   L-Proline [extracellular] + Na+ [extracellular] <=> L-Proline [cytosol] + Na+ [cytosol]
   Genes: 1236 or 1805

7. Cadmium-translocating P-type ATPase (rxn05516_c0), EC 3.6.3.3, 3.6.3.46, 3.A.3.-.-
   H2O [cytosol] + ATP [cytosol] + Cd2+ [cytosol] => ADP [cytosol] + Phosphate [cytosol] + H+ [cytosol] + Cd2+ [extracellular]
   Genes: 275 or 318

8. cadminum transport out via antiport (rxn05517_c0)
   H+ [extracellular] + K+ [extracellular] + Cd2+ [cytosol] <=> H+ [cytosol] + K+ [cytosol] + Cd2+ [extracellular]
   Genes: 1975 or 290 or 3714 or 1974

9. Cob(1)alamin transport via ABC system (periplasm) (rxn08192_c0), EC 3.6.3.33
   H2O [cytosol] + ATP [cytosol] + Cbl [extracellular] => ADP [cytosol] + Phosphate [cytosol] + H+ [cytosol] + Cbl [cytosol]
   Genes: 3039 or 1341

10. INSt2r (rxn05316_c0)
   H+ [extracellular] + Inosine [extracellular] <=> H+ [cytosol] + Inosine [cytosol]
   Genes: 1195

11. Na+/glutamate symport (rxn05298_c0)
   L-Glutamate [extracellular] + Na+ [extracellular] <=> L-Glutamate [cytosol] + Na+ [cytosol]
   Genes: 1479

12. GLUt2 (rxn05297_c0)
   L-Glutamate [extracellular] + H+ [extracellular] <=> L-Glutamate [cytosol] + H+ [cytosol]
   Genes: 1479 or 1634

13. Transport of cytidine, extracellular (rxn05198_c0)
   H+ [extracellular] + Cytidine [extracellular] <=> H+ [cytosol] + Cytidine [cytosol]
   Genes: 1195

14. calcium transport in/out via proton antiporter (rxn05514_c0), EC 2.A.19.-.-
   Ca2+ [cytosol] + H+ [extracellular] <=> Ca2+ [extracellular] + H+ [cytosol]
   Genes: 1329 or 813

15. NAD(P) transhydrogenase (periplasm) (rxn09295_c0), EC 1.6.1.1
   NADH [cytosol] + NADP [cytosol] + 2 H+ [extracellular] <=> NAD [cytosol] + NADPH [cytosol] + 2 H+ [cytosol]
   Genes: 3260 or 3788 or 3786 or 3787

16. Transport of thymidine, extracellular (rxn05200_c0)
   H+ [extracellular] + Thymidine [extracellular] <=> H+ [cytosol] + Thymidine [cytosol]
   Genes: 1195

17. transport of (r)-3-hydroxybutanoate [extraorganism-cytosol](passive) (rxn12405_c0)
   (R)-3-Hydroxybutanoate [extracellular] <=> (R)-3-Hydroxybutanoate [cytosol]
   Genes: 1398

18. Ammonia transport via diffusion (rxn05466_c0)
   NH3 [extracellular] <=> NH3 [cytosol]
   Genes: 400 or 1749

19. nickel transport via ABC system (rxn05174_c0), EC 3.6.3.24, 7.2.2.i
   H2O [cytosol] + ATP [cytosol] + Ni2+ [extracellular] => ADP [cytosol] + Phosphate [cytosol] + H+ [cytosol] + Ni2+ [cytosol]
   Genes: 2834 or 2836

20. potassium irreversible transport via proton symporter (rxn05595_c0), EC 2.A.37.-.-
   H+ [extracellular] + K+ [extracellular] <=> H+ [cytosol] + K+ [cytosol]
   Genes: 16 or 15

21. phosphate-transporting ATPase (rxn05145_c0), EC 3.6.3.27, 3.A.1.7.-, 7.3.2.1
   H2O [cytosol] + ATP [cytosol] + Phosphate [extracellular] => ADP [cytosol] + 2 Phosphate [cytosol] + H+ [cytosol]
   Genes: 732 or 852 or 854 or 1729 or 853

22. cytochrome oxidase bo3 (ubiquinol-8: 2.5 protons) (rxn10113_c0)
   0.5 O2 [cytosol] + 2.5 H+ [cytosol] + Ubiquinol-8 [cytosol] => H2O [cytosol] + 2.5 H+ [extracellular] + Ubiquinone-8 [cytosol]
   Genes: 1865 or 3805 or 3808 or (794 and 795) or 3806 or 3807 or ((3727 or 3504) and (3728 or 3503))

23. Transport of deoxyadenosine, extracellular (rxn05317_c0)
   H+ [extracellular] + Deoxyadenosine [extracellular] <=> H+ [cytosol] + Deoxyadenosine [cytosol]
   Genes: 1195

24. Uridine permease (rxn05199_c0)
   H+ [extracellular] + Uridine [extracellular] <=> H+ [cytosol] + Uridine [cytosol]
   Genes: 1195

25. Hexadecanoate transport via proton symport (rxn10162_c0)
   H+ [extracellular] + Palmitate [extracellular] <=> H+ [cytosol] + Palmitate [cytosol]
   Genes: 3769

26. Transport of deoxycytidine, extracellular (rxn05205_c0)
   H+ [extracellular] + Deoxycytidine [extracellular] <=> H+ [cytosol] + Deoxycytidine [cytosol]
   Genes: 3387

27. L-carnitine outward transport (H+ antiport) (rxn08262_c0)
   H+ [extracellular] + Carnitine [extracellular] <=> H+ [cytosol] + Carnitine [cytosol]
   Genes: 73

28. D-xylose transport in via proton symport (rxn05671_c0)
   H+ [extracellular] + Xylose [extracellular] <=> H+ [cytosol] + Xylose [cytosol]
   Genes: 3723

29. Aspartate-H+ symport (rxn05217_c0)
   L-Aspartate [extracellular] + H+ [extracellular] <=> L-Aspartate [cytosol] + H+ [cytosol]
   Genes: 1479 or 1634

30. L-alanine transport in via proton symport (rxn05496_c0)
   L-Alanine [extracellular] + H+ [extracellular] <=> L-Alanine [cytosol] + H+ [cytosol]
   Genes: 1441

31. Alanine-Sodium symporter (rxn05215_c0)
   L-Alanine [extracellular] + Na+ [extracellular] <=> L-Alanine [cytosol] + Na+ [cytosol]
   Genes: 1441

32. Xanthine ion-coupled transport (rxn05202_c0), EC 2.A.40.-.-
   H+ [extracellular] + XAN [extracellular] <=> H+ [cytosol] + XAN [cytosol]
   Genes: 1524

33. allantoin transport in via proton symport (rxn05682_c0)
   H+ [extracellular] + Allantoin [extracellular] <=> H+ [cytosol] + Allantoin [cytosol]
   Genes: 3348

34. Heme transport via ABC system (rxn05148_c0)
   H2O [cytosol] + ATP [cytosol] + Heme [extracellular] => ADP [cytosol] + Phosphate [cytosol] + Heme [cytosol] + H+ [cytosol]
   Genes: 939 or 937 or 938 or 936

35. D-alanine transport via proton symport (rxn05494_c0), EC 2.A.3.1.-
   H+ [extracellular] + D-Alanine [extracellular] <=> H+ [cytosol] + D-Alanine [cytosol]
   Genes: 1441

36. D-galactose transport in via proton symport (rxn05566_c0)
   H+ [extracellular] + Galactose [extracellular] <=> H+ [cytosol] + Galactose [cytosol]
   Genes: 3049

37. cytosine transport in via proton symport (rxn05527_c0)
   H+ [extracellular] + Cytosine [extracellular] <=> H+ [cytosol] + Cytosine [cytosol]
   Genes: 3348

38. glycine transport in via sodium symport (periplasm) (rxn08661_c0)
   Glycine [extracellular] + Na+ [extracellular] <=> Glycine [cytosol] + Na+ [cytosol]
   Genes: 2309

39. Thiamine transporter (rxn09657_c0)
   H+ [extracellular] + Thiamin [extracellular] <=> H+ [cytosol] + Thiamin [cytosol]
   Genes: 3348

40. acetoacetate transport via proton symport (rxn05484_c0)
   H+ [extracellular] + Acetoacetate [extracellular] <=> H+ [cytosol] + Acetoacetate [cytosol]
   Genes: 2470

41. Butyrate transport via proton symport, reversible (rxn05683_c0)
   H+ [extracellular] + Butyrate [extracellular] <=> H+ [cytosol] + Butyrate [cytosol]
   Genes: 2470

42. L-lactate reversible transport via proton symport (rxn05602_c0)
   H+ [extracellular] + L-Lactate [extracellular] <=> H+ [cytosol] + L-Lactate [cytosol]
   Genes: 2583

43. Inorganic phosphate transporter (rxn05312_c0), EC 2.A.20.-.-
   Phosphate [cytosol] + H+ [cytosol] => Phosphate [extracellular] + H+ [extracellular]
   Genes: 856

44. ZN2t4 (rxn05315_c0)
   Zn2+ [cytosol] + H+ [extracellular] + K+ [extracellular] <=> Zn2+ [extracellular] + H+ [cytosol] + K+ [cytosol]
   Genes: 1975 or 290 or 3714 or 1974

45. sulfate-transporting ATPase (rxn05153_c0), EC 3.6.3.25
   H2O [cytosol] + ATP [cytosol] + Sulfate [extracellular] => ADP [cytosol] + Phosphate [cytosol] + Sulfate [cytosol] + H+ [cytosol]
   Genes: 1842

46. sulfate transport in via proton symport (rxn05651_c0), EC 2.A.53.-.-
   Sulfate [extracellular] + H+ [extracellular] <=> Sulfate [cytosol] + H+ [cytosol]
   Genes: 678

47. Proton sodium antiport (rxn05209_c0)
   H+ [cytosol] + Na+ [extracellular] <=> H+ [extracellular] + Na+ [cytosol]
   Genes: 3048 or 2494 or ((72 or 3718 or 1947) and 522) or 522 or 504 or 1329 or 813 or 379

48. Nitrate reductase (Menaquinol-8) (periplasm) (rxn09003_c0)
   2 H+ [cytosol] + Nitrate [cytosol] + Menaquinol 8 [cytosol] <=> H2O [cytosol] + 2 H+ [extracellular] + Nitrite [cytosol] + Menaquinone 8 [cytosol]
   Genes: 681 or 679

49. Nitrate reductase cytochrome-c type (2 protons translocated) (rxn14427_c0)
   3 H+ [extracellular] + Nitrate [cytosol] + Cytochrome-C-red [cytosol] <=> H2O [cytosol] + Nitrite [cytosol] + Cytochrome-C-ox [cytosol]
   Genes: 680 or 681 or 679

50. Glycine betaine transport via proton symport, reversible (rxn05579_c0), EC 2.A.1.6.-
   H+ [extracellular] + BET [extracellular] <=> H+ [cytosol] + BET [cytosol]
   Genes: 73

51. Tetradecanoate transport via proton symport (rxn10163_c0)
   H+ [extracellular] + Myristic acid [extracellular] <=> H+ [cytosol] + Myristic acid [cytosol]
   Genes: 3769

52. manganese transport in via proton symport (rxn05618_c0), EC 2.A.55.-.-
   Mn2+ [extracellular] + H+ [extracellular] => Mn2+ [cytosol] + H+ [cytosol]
   Genes: 3070

53. Guanosine ion-coupled transport (rxn05204_c0)
   H+ [extracellular] + Guanosine [extracellular] <=> H+ [cytosol] + Guanosine [cytosol]
   Genes: 1195

54. Nitrate reductase (Ubiquinol-8) (periplasm) (rxn09001_c0), EC 1.7.99.4
   2 H+ [cytosol] + Nitrate [cytosol] + Ubiquinol-8 [cytosol] => H2O [cytosol] + 2 H+ [extracellular] + Nitrite [cytosol] + Ubiquinone-8 [cytosol]
   Genes: 681

55. Mercury (Hg+2) ABC transporter (periplasm) (rxn08715_c0)
   H2O [cytosol] + ATP [cytosol] + Hg2+ [cytosol] => ADP [cytosol] + Phosphate [cytosol] + H+ [cytosol] + Hg2+ [extracellular]
   Genes: 275 or 318

56. D-glucose transport via PEP:Pyr PTS (rxn05226_c0)
   D-Glucose [extracellular] + Phosphoenolpyruvate [cytosol] <=> Pyruvate [cytosol] + D-glucose-6-phosphate [cytosol]
   Genes: 803

57. phosphate transport in/out via three Na+ symporter (rxn05313_c0), EC 2.A.58.-.-
   Phosphate [extracellular] + 3 Na+ [extracellular] <=> Phosphate [cytosol] + 3 Na+ [cytosol]
   Genes: 3406 or 3165

58. cytochrome oxidase bd (menaquinol-8: 2 protons) (periplasm) (rxn08287_c0)
   0.5 O2 [cytosol] + 2 H+ [cytosol] + Menaquinol 8 [cytosol] => H2O [cytosol] + 2 H+ [extracellular] + Menaquinone 8 [cytosol]
   Genes: 3728 or 3503 or 795 or 3808 or 3806 or 794 or 3727 or 3504 or 1865 or 3805 or 3807

59. cytochrome-c oxidase (H+/e- = 2) (rxn10043_c0), EC 1.9.3.1
   0.5 O2 [cytosol] + 6 H+ [cytosol] + 2 Cytochrome c2+ [cytosol] => H2O [cytosol] + 4 H+ [extracellular] + 2 Cytochrome c3+ [cytosol]
   Genes: (4028 or 3913) and (4027 or 3914) and (3911 or 4028)

60. Vitamin ABC transport (rxn05187_c0)
   H2O [cytosol] + ATP [cytosol] + Vitamin B12 [extracellular] => ADP [cytosol] + Phosphate [cytosol] + H+ [cytosol] + Vitamin B12 [cytosol]
   Genes: 3039 or 1341

61. choline transport via proton symport (periplasm) (rxn08213_c0)
   H+ [extracellular] + Choline [extracellular] <=> H+ [cytosol] + Choline [cytosol]
   Genes: 73 or 3219

62. Uracil permease (rxn05197_c0), EC 2.A.40.-.-
   H+ [extracellular] + Uracil [extracellular] <=> H+ [cytosol] + Uracil [cytosol]
   Genes: 3348

63. Octadecanoate transport via proton symport (rxn10161_c0)
   H+ [extracellular] + ocdca [extracellular] <=> H+ [cytosol] + ocdca [cytosol]
   Genes: 3769

64. Potassium uptake (rxn05206_c0), EC 1.A.1.-.-
   K+ [extracellular] <=> K+ [cytosol]
   Genes: 1534 or 3234 or 2407 or 1692 or 3632

65. adenine transport in via proton symport (rxn05491_c0)
   H+ [extracellular] + Adenine [extracellular] <=> H+ [cytosol] + Adenine [cytosol]
   Genes: 1195

66. Adenosylcobalamin transport via ABC system (periplasm) (rxn08070_c0), EC 3.6.3.33
   H2O [cytosol] + ATP [cytosol] + Calomide [extracellular] => ADP [cytosol] + Phosphate [cytosol] + H+ [cytosol] + Calomide [cytosol]
   Genes: 1341 or 3039

67. H2Ot5 (rxn05319_c0)
   H2O [cytosol] => H2O [extracellular]

68. Mg2+-importing ATPase (rxn08924_c0), EC 3.6.3.2, 7.2.2.m
   H2O [cytosol] + ATP [cytosol] + Mg [extracellular] => ADP [cytosol] + Phosphate [cytosol] + H+ [cytosol] + Mg [cytosol]

69. ATP phosphohydrolase (ferric-ion-transporting) (rxn05195_c0), EC 3.6.3.30, 7.2.2.e
   H2O [cytosol] + ATP [cytosol] + fe3 [extracellular] => ADP [cytosol] + Phosphate [cytosol] + H+ [cytosol] + fe3 [cytosol]

70. O2 transport via diffusion (rxn05468_c0)
   O2 [extracellular] <=> O2 [cytosol]

71. Methanol diffusion (rxn10570_c0)
   Methanol [extracellular] <=> Methanol [cytosol]

72. CO2 transporter via diffusion (rxn05467_c0)
   CO2 [extracellular] <=> CO2 [cytosol]

73. Copper transport via ABC system (rxn10481_c0)
   H2O [cytosol] + ATP [cytosol] + Cu2+ [extracellular] => ADP [cytosol] + Phosphate [cytosol] + Cu2+ [cytosol] + H+ [cytosol]
   Genes: 2054 or 275 or 318

74. Copper-transporting ATPase (rxn05528_c0), EC 3.6.3.-, 3.6.3.4, 3.A.3.-.-
   H2O [cytosol] + ATP [cytosol] + Cu2+ [cytosol] => ADP [cytosol] + Phosphate [cytosol] + Cu2+ [extracellular] + H+ [cytosol]
   Genes: 2054 or 275 or 318